Hyphomicrobium (asaldivar93/cobra): Exchange and demand reactions
Organism: an organism or community that the file does not name
105 reactions.

Boundary reactions, periplasm, both ways: H2O; CPD-17931.
Boundary reactions, cytosol, both ways: H2O; Acyl carrier protein; 5 Methyltetrahydropteroyltri L glutamate; Tetrahydropteroyltri L glutamate; Guanine34-in-tRNAs; S-Adenosyl-4-methylthio-2-oxobutanoate; Hpr-pi-phospho-L-histidines; Unsulfurated-Sulfur-Acceptors; a; LysW-C-Terminal-L-Glutamate; Cysteine-Desulfurase-L-cysteine; D-alanine-carrier-protein; Oxidized thioredoxin; Sulfur-Carrier-Proteins-ThiI; Thi-S; Fe4S4(+); (S)-2-Hydroxyglutarate.
Boundary reactions, periplasm, leaves the system: Sodium; Acyl carrier protein; Di trans poly cis Undecaprenyl diphosphate.
Boundary reactions, cytosol, leaves the system: Thymidine 5'-(trihydrogen diphosphate), P'-(6-deoxy-beta-L-mannopyranosyl) ester; 2-Acetamido-2-deoxy-D-glucose; 2,4,5,6-pyrimidinetetrol; Ethanolamine; (2R)-(-)-2-hydroxypropylamine; Inorganic triphosphate; Cysteine-Desulfurase-L-cysteine; Glycolaldehyde; Fe4S4(2+); Hydrogen peroxide; Hpr-Histidine; Diphosphate; Phosphate; Nicotinamide adenine dinucleotide; Nicotinamide adenine dinucleotide phosphate; entidad molecular.
Boundary reactions, extracellular, leaves the system: L-ALPHA-ALANINE; ARG; ASN; L-ASPARTATE; CYS; GLT; GLN; HIS; GLY; ILE; LEU; LYS; PHE; PRO; SER; THR; TRP; TYR; VAL; RIBOSE-5P; FRUCTOSE-16-DIPHOSPHATE; FRUCTOSE-6P; GAP; CPD-2961; 2-KETO-3-DEOXY-6-P-GLUCONATE; G3P; PHOSPHO-ENOL-PYRUVATE; PYRUVATE; ACETYL-COA; SUC; MAL; FUM; CIT; GLYCERATE; PPI; THIAMINE-PYROPHOSPHATE; RIBOFLAVIN; ADENOSYLCOBALAMIN; Ubiquinols; CO-A; FMN; 10-FORMYL-THF; FAD; GLUTATHIONE; 2-OCTAPRENYLPHENOL; METHYLENE-THF; PYRIDOXAL_PHOSPHATE; S-ADENOSYLMETHIONINE; THF; Menaquinols; PROTOHEME; GDP-MANNOSE; Glycogens; SUCROSE; HYDROGEN-MOLECULE; ETOH; PROPIONATE; PROPANE-1-2-DIOL; CPD-10353; BUTANEDIOL; FORMATE; CARBON-DIOXIDE; ACET; BUTYRIC_ACID; CARBON-MONOXIDE; PUTRESCINE; Poly-Hydroxybutyrate.